Pathway: Teichoic acid biosynthesis - Neisseria meningitidis 053442 (serogroup C)
KEGG pathway nmn00552
Organism: Neisseria meningitidis 053442 (serogroup C) (Prokaryotes > Bacteria > Betaproteobacteria > Neisseria)
Derived from the reference map by orthology, which does not show that the pathway is active here.
Class: Metabolism > Glycan biosynthesis and metabolism

Teichoic acids (TAs) are a class of cell surface glycopolymers found in the cell wall of Gram-positive bacteria. They are anionic polymers consisting of glycerol phosphate (GroP) or ribitol phosphate (RboP) repeat units linked by phosphodiester bonds. There are two types of teichoic acids: wall teichoic acid (WTA), which is attached to peptidoglycan by a disaccharide linkage unit, and lipoteichoic acid (LTA), which is attached to the plasma membrane by the Glc-DAG anchor. The repat units of both WTA and LTA may further be modified by glycosyl residues and/or D-alanine esters, generating structural variations.

Reactions
* di-trans,poly-cis-Undecaprenyl diphosphate => di-trans,poly-cis-Undecaprenyl phosphate. di-trans,poly-cis-Undecaprenyl diphosphate + H2O <=> di-trans,poly-cis-Undecaprenyl phosphate + Orthophosphate (R05627, EC 3.6.1.27). Catalysed by undecaprenyl-diphosphatase: bacA (NMCC_1738).
* UDP-N-acetyl-alpha-D-glucosamine => UDP-2-acetamido-4-dehydro-2,6-dideoxyglucose. UDP-N-acetyl-alpha-D-glucosamine <=> UDP-2-acetamido-4-dehydro-2,6-dideoxyglucose + H2O (R10266, EC 4.2.1.135). Catalysed by UDP-N-acetylglucosamine 4,6-dehydratase: pglD (NMCC_0403).
